# Thiamine metabolism - Pandoraea sp. XY-2
KEGG pathway pand00730
Organism: Pandoraea sp. XY-2 (Prokaryotes > Bacteria > Betaproteobacteria > Pandoraea)
Projected from a reference pathway through KEGG orthologs, so not all of it need apply to this organism.
Class: Metabolism > Metabolism of cofactors and vitamins

## Thiamine biosynthesis, prokaryotes, AIR (+ DXP/glycine) => TMP/TPP (module M00895, partly present)
1. Sulfur-carrier protein => Adenylyl-[sulfur-carrier protein]. Reaction R07459. No gene is listed for this step.
2. Adenylyl-[sulfur-carrier protein] => Thiocarboxy-[sulfur-carrier protein]. Reaction R07461. No gene is listed for this step.
3. New starting compound: Glycine => Iminoglycine. Glycine + Oxygen <=> Iminoglycine + Hydrogen peroxide (R07463, EC 1.4.3.19). Catalysed by glycine oxidase: DRB87_21130.
4. 1-Deoxy-D-xylulose 5-phosphate + Iminoglycine + Thiocarboxy-[sulfur-carrier protein] => 2-[(2R,5Z)-2-Carboxy-4-methylthiazol-5(2H)-ylidene]ethyl phosphate. 1-Deoxy-D-xylulose 5-phosphate + Iminoglycine + Thiocarboxy-[sulfur-carrier protein] <=> 2-[(2R,5Z)-2-Carboxy-4-methylthiazol-5(2H)-ylidene]ethyl phosphate + Sulfur-carrier protein + 2 H2O (R10247, EC 2.8.1.10). Catalysed by thiazole synthase: DRB87_21120.
5. 2-[(2R,5Z)-2-Carboxy-4-methylthiazol-5(2H)-ylidene]ethyl phosphate => 2-(2-Carboxy-4-methylthiazol-5-yl)ethyl phosphate. Reaction R09977. No gene is listed for this step.
6. New starting compound: Aminoimidazole ribotide => 4-Amino-2-methyl-5-(phosphooxymethyl)pyrimidine. Aminoimidazole ribotide + S-Adenosyl-L-methionine <=> 4-Amino-2-methyl-5-(phosphooxymethyl)pyrimidine + 5'-Deoxyadenosine + L-Methionine + Formate + CO (R03472, EC 4.1.99.17). Catalysed by phosphomethylpyrimidine synthase: DRB87_17510.
7. 4-Amino-2-methyl-5-(phosphooxymethyl)pyrimidine => 4-Amino-5-hydroxymethyl-2-methylpyrimidine diphosphate. ATP + 4-Amino-2-methyl-5-(phosphooxymethyl)pyrimidine <=> ADP + 4-Amino-5-hydroxymethyl-2-methylpyrimidine diphosphate (R04509, EC 2.7.4.7). Catalysed by hydroxymethylpyrimidine/phosphomethylpyrimidine kinase: DRB87_19355, thiD (DRB87_10055).
8. 4-Amino-5-hydroxymethyl-2-methylpyrimidine diphosphate + 2-(2-Carboxy-4-methylthiazol-5-yl)ethyl phosphate => Thiamin monophosphate. 4-Amino-5-hydroxymethyl-2-methylpyrimidine diphosphate + 2-(2-Carboxy-4-methylthiazol-5-yl)ethyl phosphate <=> Thiamin monophosphate + Diphosphate + CO2 (R10712, EC 2.5.1.3). Catalysed by thiamine-phosphate pyrophosphorylase: DRB87_21115.
9. Thiamin monophosphate => Thiamin diphosphate. ATP + Thiamin monophosphate <=> ADP + Thiamin diphosphate (R00617, EC 2.7.4.16). Catalysed by thiamine-monophosphate kinase: thiL (DRB87_19815).

## Thiamine salvage pathway, HMP/HET => TMP (module M00899, partly present)
1. 5-(2-Hydroxyethyl)-4-methylthiazole => 4-Methyl-5-(2-phosphooxyethyl)thiazole. Reaction R04448. No gene is listed for this step.
2. New starting compound: 4-Amino-5-hydroxymethyl-2-methylpyrimidine => 4-Amino-2-methyl-5-(phosphooxymethyl)pyrimidine. ATP + 4-Amino-5-hydroxymethyl-2-methylpyrimidine <=> ADP + 4-Amino-2-methyl-5-(phosphooxymethyl)pyrimidine (R03471, EC 2.7.1.49). Catalysed by hydroxymethylpyrimidine/phosphomethylpyrimidine kinase: DRB87_19355, thiD.
3. 4-Amino-2-methyl-5-(phosphooxymethyl)pyrimidine => 4-Amino-5-hydroxymethyl-2-methylpyrimidine diphosphate. Reaction R04509 (DRB87_19355, thiD), as in step 7 of module M00895.
4. 4-Amino-5-hydroxymethyl-2-methylpyrimidine diphosphate + 4-Methyl-5-(2-phosphooxyethyl)thiazole => Thiamin monophosphate. 4-Amino-5-hydroxymethyl-2-methylpyrimidine diphosphate + 4-Methyl-5-(2-phosphooxyethyl)thiazole <=> Diphosphate + Thiamin monophosphate (R03223, EC 2.5.1.3). Catalysed by thiamine-phosphate pyrophosphorylase: DRB87_21115.

## Further reactions
Thiamin monophosphate => Thiamine. Thiamin monophosphate + H2O <=> Thiamine + Orthophosphate (R02135, EC 3.1.3.100). Catalysed by ribosome biogenesis GTPase / thiamine phosphate phosphatase: rsgA (DRB87_07855).
Thiamin diphosphate => Thiamin monophosphate. Thiamin diphosphate + H2O <=> Thiamin monophosphate + Orthophosphate (R00615, EC 3.6.1.-). Catalysed by ribosome biogenesis GTPase / thiamine phosphate phosphatase: rsgA.
Thiamin diphosphate => Thiamin triphosphate. Thiamin diphosphate + ADP <=> Thiamin triphosphate + AMP (R11319, EC 2.7.4.3). Catalysed by adenylate kinase: DRB87_17965.
D-Glyceraldehyde 3-phosphate + Pyruvate => 1-Deoxy-D-xylulose 5-phosphate. Pyruvate + D-Glyceraldehyde 3-phosphate <=> 1-Deoxy-D-xylulose 5-phosphate + CO2 (R05636, EC 2.2.1.7). Catalysed by 1-deoxy-D-xylulose-5-phosphate synthase: DRB87_14855.
[Enzyme]-cysteine + L-Cysteine => [Enzyme]-S-sulfanylcysteine. [Enzyme]-cysteine + L-Cysteine <=> [Enzyme]-S-sulfanylcysteine + L-Alanine (R07460, EC 2.8.1.7). Catalysed by cysteine desulfurase: DRB87_08215, DRB87_01745, DRB87_07380.
